Benzoate degradation in Bacillus cereus BDRD ST24
Subsystem of AGORA2 Bacillus cereus BDRD ST24, a genome-scale metabolic model of Bacillus cereus BDRD ST24, version 2.01. It holds 3 reactions and 5 genes.

1. 4-oxalocrotonate tautomerase (2HMCOXT), EC 5.3.2.6
   2-Hydroxymuconate ⇌ 4-Oxalocrotonate  (cytosol)
   Genes: BCERE0012_RS15665 or WP_001128308.1 or BCERE0012_RS25805

2. 1,2-dihydrodihydroxybenzoate dehydrogenase (BZDIOLDH), EC 1.3.1.25
   cis-1,2-dihydroxycyclohexa-3,5-diene-1-carboxylate + NAD+ → Catechol + CO2 + H+ + NADH  (cytosol)
   Genes: WP_001048437.1

3. 4-carboxymuconolactone decarboxylase (CMLDC), EC 4.1.1.44
   2-Carboxy-2,5-dihydro-5-oxofuran-2-acetate + H+ → 5-Oxo-4,5-dihydrofuran-2-acetate + CO2  (cytosol)
   Genes: WP_000536699.1

Genes: BCERE0012_RS15665, WP_001128308.1, BCERE0012_RS25805, WP_001048437.1, WP_000536699.1